Biosynthesis of nucleotide sugars - Streptococcus pluranimalium
KEGG pathway splr01250
Organism: Streptococcus pluranimalium (Prokaryotes > Bacteria > Bacilli > Streptococcus)
The steps and any description are KEGG's general ones. This genome's genes are matched to them by orthology.
Class: Pathway map

UDP-MurNAc biosynthesis, Fru-6P => UDP-MurNAc (module M00995, complete in this genome):
1. D-Fructose 6-phosphate => D-Glucosamine 6-phosphate. L-Glutamine + D-Fructose 6-phosphate <=> L-Glutamate + D-Glucosamine 6-phosphate (R00768, EC 2.6.1.16). Catalysed by glutamine---fructose-6-phosphate transaminase (isomerizing): glmS (C0J00_04700).
2. D-Glucosamine 6-phosphate => alpha-D-Glucosamine 1-phosphate. alpha-D-Glucosamine 1-phosphate <=> D-Glucosamine 6-phosphate (R02060, EC 5.4.2.10). Catalysed by phosphoglucosamine mutase: C0J00_05725.
3. alpha-D-Glucosamine 1-phosphate => N-Acetyl-alpha-D-glucosamine 1-phosphate. Acetyl-CoA + alpha-D-Glucosamine 1-phosphate <=> CoA + N-Acetyl-alpha-D-glucosamine 1-phosphate (R05332, EC 2.3.1.157). Catalysed by bifunctional UDP-N-acetylglucosamine pyrophosphorylase / glucosamine-1-phosphate N-acetyltransferase: glmU (C0J00_07735).
4. N-Acetyl-alpha-D-glucosamine 1-phosphate => UDP-N-acetyl-alpha-D-glucosamine. UTP + N-Acetyl-alpha-D-glucosamine 1-phosphate <=> Diphosphate + UDP-N-acetyl-alpha-D-glucosamine (R00416, EC 2.7.7.23). Catalysed by bifunctional UDP-N-acetylglucosamine pyrophosphorylase / glucosamine-1-phosphate N-acetyltransferase: glmU.
5. UDP-N-acetyl-alpha-D-glucosamine => UDP-N-acetyl-3-(1-carboxyvinyl)-D-glucosamine. Phosphoenolpyruvate + UDP-N-acetyl-alpha-D-glucosamine <=> UDP-N-acetyl-3-(1-carboxyvinyl)-D-glucosamine + Orthophosphate (R00660, EC 2.5.1.7). Catalysed by UDP-N-acetylglucosamine 1-carboxyvinyltransferase: C0J00_03015, murA (C0J00_06575).
6. UDP-N-acetyl-3-(1-carboxyvinyl)-D-glucosamine => UDP-N-acetylmuramate. UDP-N-acetylmuramate + NAD+ <=> UDP-N-acetyl-3-(1-carboxyvinyl)-D-glucosamine + NADH + H+ (R03191, EC 1.3.1.98). Catalysed by UDP-N-acetylmuramate dehydrogenase: C0J00_04330. Alternatively: UDP-N-acetylmuramate + NADP+ <=> UDP-N-acetyl-3-(1-carboxyvinyl)-D-glucosamine + NADPH + H+ (R03192, EC 1.3.1.98). Catalysed by UDP-N-acetylmuramate dehydrogenase: C0J00_04330.

dTDP-L-Rha biosynthesis, Glc-1P => dTDP-L-Rha (module M00793, complete in this genome):
1. D-Glucose 1-phosphate => dTDP-glucose. dTTP + D-Glucose 1-phosphate <=> Diphosphate + dTDP-glucose (R02328, EC 2.7.7.24). Catalysed by glucose-1-phosphate thymidylyltransferase: rfbA (C0J00_05840).
2. dTDP-glucose => dTDP-4-oxo-6-deoxy-D-glucose. dTDP-glucose <=> dTDP-4-oxo-6-deoxy-D-glucose + H2O (R06513, EC 4.2.1.46). Catalysed by dTDP-glucose 4,6-dehydratase: rfbB (C0J00_05825).
3. dTDP-4-oxo-6-deoxy-D-glucose <=> dTDP-4-dehydro-beta-L-rhamnose (R06514, EC 5.1.3.13). Catalysed by dTDP-4-dehydrorhamnose 3,5-epimerase: C0J00_05835.
4. dTDP-4-dehydro-beta-L-rhamnose => dTDP-L-rhamnose. dTDP-L-rhamnose + NADP+ <=> dTDP-4-dehydro-beta-L-rhamnose + NADPH + H+ (R02777, EC 1.1.1.133). Catalysed by dTDP-4-dehydrorhamnose reductase: rfbD (C0J00_03240).

UDP-Glc biosynthesis, Glc => UDP-Glc (module M00549, complete in this genome):
1. alpha-D-Glucose => alpha-D-Glucose 6-phosphate. ATP + alpha-D-Glucose <=> ADP + alpha-D-Glucose 6-phosphate (R01786, EC 2.7.1.2). Catalysed by glucokinase: C0J00_07645.
2. alpha-D-Glucose 6-phosphate => D-Glucose 1-phosphate. D-Glucose 1-phosphate <=> alpha-D-Glucose 6-phosphate (R00959, EC 5.4.2.2). Catalysed by phosphoglucomutase: C0J00_05190.
3. D-Glucose 1-phosphate => UDP-glucose. UTP + D-Glucose 1-phosphate <=> Diphosphate + UDP-glucose (R00289, EC 2.7.7.9). Catalysed by UTP--glucose-1-phosphate uridylyltransferase: galU (C0J00_01340).

UDP-Gal biosynthesis, Gal => UDP-Gal (module M00554, complete in this genome):
1. alpha-D-Galactose => alpha-D-Galactose 1-phosphate. ATP + alpha-D-Galactose <=> ADP + alpha-D-Galactose 1-phosphate (R01092, EC 2.7.1.6). Catalysed by galactokinase: C0J00_01265.
2. alpha-D-Galactose 1-phosphate => UDP-alpha-D-galactose. UDP-glucose + alpha-D-Galactose 1-phosphate <=> D-Glucose 1-phosphate + UDP-alpha-D-galactose (R00955, EC 2.7.7.12). Catalysed by UDPglucose--hexose-1-phosphate uridylyltransferase: galT (C0J00_01270).

Further reactions:
- UDP-N-acetyl-alpha-D-glucosamine => UDP-2-acetamido-4-dehydro-2,6-dideoxyglucose. UDP-N-acetyl-alpha-D-glucosamine <=> UDP-2-acetamido-4-dehydro-2,6-dideoxyglucose + H2O (R10266, EC 4.2.1.135). Catalysed by UDP-N-acetylglucosamine 4,6-dehydratase: C0J00_05610.
- D-Fructose 6-phosphate <=> D-Mannose 6-phosphate. D-Mannose 6-phosphate <=> D-Fructose 6-phosphate (R00772, EC 5.3.1.8). Catalysed by mannose-6-phosphate isomerase: manA (C0J00_08360).
- UDP-glucose <=> UDP-alpha-D-galactose (R00291, EC 5.1.3.2). Catalysed by UDP-glucose 4-epimerase: galE (C0J00_01275).
- D-Glucose 1-phosphate => ADP-glucose. ATP + D-Glucose 1-phosphate <=> Diphosphate + ADP-glucose (R00948, EC 2.7.7.27). Catalysed by glucose-1-phosphate adenylyltransferase: glgD (C0J00_06630), C0J00_06635.
- alpha-D-Glucose 6-phosphate <=> D-Fructose 6-phosphate (R13199, EC 5.3.1.9). Catalysed by glucose-6-phosphate isomerase: C0J00_09975.
- D-Fructose => D-Fructose 6-phosphate. ATP + D-Fructose <=> ADP + D-Fructose 6-phosphate (R00760, EC 2.7.1.4). Catalysed by fructokinase: C0J00_08365.

Modules complete in this genome:
- UDP-Glc biosynthesis, Glc => UDP-Glc (M00549)
- UDP-Gal biosynthesis, Gal => UDP-Gal (M00554)
- dTDP-L-Rha biosynthesis, Glc-1P => dTDP-L-Rha (M00793)
- UDP-GlcNAc biosynthesis, prokaryotes, Fru-6P => UDP-GlcNAc (M00909)
- UDP-MurNAc biosynthesis, Fru-6P => UDP-MurNAc (M00995)
